Ubiquinone and other terpenoid-quinone biosynthesis in Monoglobus pectinilyticus
Subsystem of 1981510.4 (emmamglass/ProbioticsAndWomensHealth), a genome-scale metabolic model of Monoglobus pectinilyticus. It holds 13 reactions and 6 genes.
The model file names no subsystems; reactions are grouped by the subsystem or pathway that their identifiers have in BiGG, VMH, KEGG or MetaCyc, so a group may be only a fragment of its pathway.
Identifiers like bcu:BCAH820_3039 are KEGG genes, often of other species, which seem to stand in for this genome's matching genes.

1. 4-Hydroxybenzoyl-CoA hydrolase (rxn00965_c), EC 3.1.2.23
   4-Hydroxybenzoyl-CoA + H2O => CoA + 4-Hydroxybenzoate + H+  (cytosol)
   Genes: bcu:BCAH820_3039

2. R05614 (rxn32357_c), EC 2.1.1.64
   2-Octaprenyl-3-methyl-5-hydroxy-6-methoxy-1,4-benzoquinone + S-Adenosyl-L-methionine <=> Ubiquinone-8 + S-Adenosyl-homocysteine + 3 H+  (cytosol)
   Genes: our:CEQ07_07220 or cyn:Cyan7425_3237

3. S-Adenosyl-L-Methionine:3-(All-Trans-Octaprenyl)Benzene-1,2-Diol 2-O-Methyltransferase (rxn03395_c), EC 2.1.1.222
   2-Octaprenyl-6-hydroxyphenol + S-Adenosyl-L-methionine <=> 2-Octaprenyl-6-methoxyphenol + S-Adenosyl-homocysteine + H+  (cytosol)
   Genes: our:CEQ07_07220 or cyn:Cyan7425_3237

4. S-Adenosyl-L-Methionine:3-Polyprenylcatechol 1-O-Methyltransferase; (rxn33220_c), EC 2.1.1.-, 2.1.1.222
   3-Polyprenylcatechol + S-Adenosyl-L-methionine <=> 2-Polyprenyl-6-methoxyphenol + S-Adenosyl-homocysteine + H+  (cytosol)
   Genes: our:CEQ07_07220 or cyn:Cyan7425_3237

5. R08781 (rxn15785_c), EC 2.1.1.114, 2.1.1.64
   2-Polyprenyl-3-methyl-5-hydroxy-6-methoxy-1,4-benzoquinone + S-Adenosyl-L-methionine <=> Q + S-Adenosyl-homocysteine  (cytosol)
   Genes: our:CEQ07_07220 or cyn:Cyan7425_3237

6. R08774 (rxn15783_c), EC 2.1.1.201
   2-Polyprenyl-6-methoxy-1,4-benzoquinone + S-Adenosyl-L-methionine <=> 2-Polyprenyl-3-methyl-6-methoxy-1,4-benzoquinone + S-Adenosyl-homocysteine + H+  (cytosol)
   Genes: tbh:Tbon_07090

7. S-Adenosyl-L-Methione:Demethylmenaquinone Methyltransferase (rxn06831_c), EC 2.1.1.163
   2dmmq7 + S-Adenosyl-L-methionine <=> S-Adenosyl-homocysteine + H+ + mql7  (cytosol)
   Genes: tbh:Tbon_07090

8. S-adenosyl-L-methione:demethylmenaquinol methyltransferase (rxn16584_c), EC 2.1.1.163
   Demethylmenaquinol + S-Adenosyl-L-methionine <=> S-Adenosyl-homocysteine + H+ + Menaquinol  (cytosol)
   Genes: tbh:Tbon_07090

9. Nadh:Menaquinone Oxidoreductase (rxn11156_c), EC 1.6.5.2
   mql7 + NADH + H+ <=> Menaquinol + NAD  (cytosol)
   Genes: dat:HRM2_16600

10. R07502 (rxn23798_c), EC 5.5.1.24
   2,3-Dimethyl-5-phytylquinol => gamma-Tocopherol  (cytosol)
   Genes: csh:Closa_1049

11. R07503 (rxn23799_c)
   2-Methyl-6-phytylquinol => delta-Tocopherol  (cytosol)
   Genes: csh:Closa_1049

12. rxn03397_c, EC 2.1.1.201
   2-Octaprenyl-6-methoxy-1,4-benzoquinone + S-Adenosyl-L-methionine => 2-Octaprenyl-3-methyl-6-methoxy-1,4-benzoquinone + S-Adenosyl-homocysteine + H+  (cytosol)
   Genes: tbh:Tbon_07090

13. rxn04674 (rxn04674_c), EC 2.1.1.163
   Demethylphylloquinone + S-Adenosyl-L-methionine => Vitamin K1 + S-Adenosyl-homocysteine + H+  (cytosol)
   Genes: tbh:Tbon_07090

Genes: bcu:BCAH820_3039, our:CEQ07_07220, cyn:Cyan7425_3237, csh:Closa_1049, dat:HRM2_16600, tbh:Tbon_07090